C4 photosynthetic carbon assimilation cycle, PEPCK type in an organism or community that the file does not name
Subsystem of azospira_genomic (mishakula-group/community_sampling), a genome-scale metabolic model of an organism or community that the file does not name. It holds 14 reactions and 10 genes.
The model file names no subsystems; reactions are grouped by the subsystem or pathway that their identifiers have in BiGG, VMH, KEGG or MetaCyc, so a group may be only a fragment of its pathway.

1. (S)-Malate:NADP+ oxidoreductase(oxaloacetate-decarboxylating), EC 1.1.1.40
   NADP0 [oryzae_c] + L-Malate0 [oryzae_c] + 0.01 oryzae_MDHC_nadp_hr_oryzae_c upper bound [fraction_reaction] -> CO20 [oryzae_c] + Pyruvate0 [oryzae_c] + NADPH0 [oryzae_c]
   Genes: oryzae_NC_016616_1_130727_129522 or oryzae_NC_016616_1_547946_549199
   KEGG R00216; MetaNetX MNXR101443

2. carbonate hydro-lyase (carbon-dioxide-forming), EC 4.2.1.1
   H+0 [oryzae_c] + H2CO30 [oryzae_c] + 0.01 oryzae_HCO3E_oryzae_c upper bound [fraction_reaction] <-> H2O0 [oryzae_c] + CO20 [oryzae_c] + 0.01 oryzae_HCO3E_oryzae_c lower bound [fraction_reaction]
   Genes: oryzae_NC_016616_1_3254688_3253252 and oryzae_NC_016616_1_3259238_3258276 and oryzae_NC_016616_1_3264662_3263421
   KEGG R00132, R10092; MetaNetX MNXR100482

3. ATP:oxaloacetate carboxy-lyase (transphosphorylating;phosphoenolpyruvate-forming), EC 4.1.1.49
   ATP0 [oryzae_c] + Oxaloacetate0 [oryzae_c] + 0.01 oryzae_PPCK_oryzae_c upper bound [fraction_reaction] <-> CO20 [oryzae_c] + ADP0 [oryzae_c] + Phosphoenolpyruvate0 [oryzae_c] + 0.01 oryzae_PPCK_oryzae_c lower bound [fraction_reaction]
   KEGG R00341; MetaNetX MNXR103099

4. phosphate:oxaloacetate carboxy-lyase (adding phosphate;phosphoenolpyruvate-forming), EC 4.1.1.31
   H2O0 [oryzae_c] + CO20 [oryzae_c] + Phosphoenolpyruvate0 [oryzae_c] + 0.01 oryzae_PPC_oryzae_c lower bound [fraction_reaction] -> Phosphate0 [oryzae_c] + H+0 [oryzae_c] + Oxaloacetate0 [oryzae_c]
   Genes: oryzae_NC_016616_1_1684042_1686816
   KEGG R00345; MetaNetX MNXR103096

5. oxaloacetate carboxy-lyase (pyruvate-forming), EC 1.1.1.40
   H+0 [oryzae_c] + Oxaloacetate0 [oryzae_c] + 0.01 oryzae_OAADC_oryzae_c upper bound [fraction_reaction] -> CO20 [oryzae_c] + Pyruvate0 [oryzae_c]
   Genes: oryzae_NC_016616_1_130727_129522 or oryzae_NC_016616_1_547946_549199 or NC_016616_1_8436_8924
   KEGG R00217; MetaNetX MNXR102097

6. ATP:pyruvate,phosphate phosphotransferase, EC 2.7.9.1
   Phosphate0 [oryzae_c] + Pyruvate0 [oryzae_c] + ATP0 [oryzae_c] + 0.01 oryzae_PPDK_oryzae_c upper bound [fraction_reaction] -> PPi0 [oryzae_c] + 2 H+0 [oryzae_c] + AMP0 [oryzae_c] + Phosphoenolpyruvate0 [oryzae_c]
   KEGG R00206; MetaNetX MNXR103107

7. L-Alanine:2-oxoglutarate aminotransferase, EC 2.6.1.2
   2-Oxoglutarate0 [oryzae_c] + L-Alanine0 [oryzae_c] + 0.01 oryzae_ALATA_L_oryzae_c upper bound [fraction_reaction] <-> Pyruvate0 [oryzae_c] + L-Glutamate0 [oryzae_c] + 0.01 oryzae_ALATA_L_oryzae_c lower bound [fraction_reaction]
   Genes: oryzae_NC_016616_1_3112555_3111344
   KEGG R00258; MetaNetX MNXR95698

8. L-Aspartate:2-oxoglutarate aminotransferase, EC 2.6.1.1, 2.6.1.57, 2.6.1.27
   2-Oxoglutarate0 [oryzae_c] + L-Aspartate0 [oryzae_c] + 0.01 oryzae_ASPATh_oryzae_c upper bound [fraction_reaction] <-> L-Glutamate0 [oryzae_c] + Oxaloacetate0 [oryzae_c] + 0.01 oryzae_ASPATh_oryzae_c lower bound [fraction_reaction]
   Genes: oryzae_NC_016616_1_2006561_2005374 or oryzae_NC_016616_1_2593136_2591949
   KEGG R00355; MetaNetX MNXR96079

9. L-Phenylalanine:2-oxoglutarate aminotransferase, EC 2.6.1.57
   2-Oxoglutarate0 [oryzae_c] + L-Phenylalanine0 [oryzae_c] + 0.01 oryzae_rxn00493_oryzae_c0_oryzae_c upper bound [fraction_reaction] <-> L-Glutamate0 [oryzae_c] + Phenylpyruvate0 [oryzae_c] + 0.01 oryzae_rxn00493_oryzae_c0_oryzae_c lower bound [fraction_reaction]
   Genes: oryzae_NC_016616_1_2006561_2005374 or oryzae_NC_016616_1_2593136_2591949
   MetaNetX MNXR102631

10. L-tyrosine:2-oxoglutarate aminotransferase, EC 2.6.1.57
   2-Oxoglutarate0 [oryzae_c] + L-Tyrosine0 [oryzae_c] + 0.01 oryzae_TYRTA_oryzae_c upper bound [fraction_reaction] <-> L-Glutamate0 [oryzae_c] + p-hydroxyphenylpyruvate0 [oryzae_c] + 0.01 oryzae_TYRTA_oryzae_c lower bound [fraction_reaction]
   Genes: oryzae_NC_016616_1_2006561_2005374 or oryzae_NC_016616_1_2593136_2591949
   KEGG R00734; MetaNetX MNXR105000

11. L-Cysteine:2-oxoglutarate aminotransferase, EC 2.6.1.1, 2.6.1.57, 2.6.1.27
   2-Oxoglutarate0 [oryzae_c] + L-Cysteine0 [oryzae_c] + 0.01 oryzae_CYSAT_oryzae_c upper bound [fraction_reaction] <-> L-Glutamate0 [oryzae_c] + Mercaptopyruvate0 [oryzae_c] + 0.01 oryzae_CYSAT_oryzae_c lower bound [fraction_reaction]
   Genes: oryzae_NC_016616_1_2006561_2005374 or oryzae_NC_016616_1_2593136_2591949
   KEGG R00895, R00896; MetaNetX MNXR96990

12. L-cysteate:2-oxoglutarate aminotransferase, EC 2.6.1.1, 2.6.1.57, 2.6.1.27
   2-Oxoglutarate0 [oryzae_c] + L-Cysteate0 [oryzae_c] + 0.01 oryzae_AATC_oryzae_c upper bound [fraction_reaction] <-> L-Glutamate0 [oryzae_c] + 3-Sulfopyruvate0 [oryzae_c] + 0.01 oryzae_AATC_oryzae_c lower bound [fraction_reaction]
   Genes: oryzae_NC_016616_1_2006561_2005374 or oryzae_NC_016616_1_2593136_2591949
   KEGG R02433; MetaNetX MNXR95161

13. 3-sulfino-L-alanine:2-oxoglutarate aminotransferase, EC 2.6.1.1, 2.6.1.57, 2.6.1.27
   2-Oxoglutarate0 [oryzae_c] + 3-Sulfinoalanine0 [oryzae_c] + 0.01 oryzae_rxn01906_oryzae_c0_oryzae_c upper bound [fraction_reaction] <-> L-Glutamate0 [oryzae_c] + 3-Sulfinopyruvate0 [oryzae_c] + 0.01 oryzae_rxn01906_oryzae_c0_oryzae_c lower bound [fraction_reaction]
   Genes: oryzae_NC_016616_1_2006561_2005374 or oryzae_NC_016616_1_2593136_2591949
   KEGG R02619; MetaNetX MNXR107620

14. L-erythro-4-hydroxyglutamate:2-oxoglutarate aminotransferase, EC 2.6.1.1, 2.6.1.57, 2.6.1.27
   2-Oxoglutarate0 [oryzae_c] + L-erythro-4-Hydroxyglutamate0 [oryzae_c] + 0.01 oryzae_rxn15507_oryzae_c0_oryzae_c upper bound [fraction_reaction] <-> L-Glutamate0 [oryzae_c] + D-4-Hydroxy-2-oxoglutarate0 [oryzae_c] + 0.01 oryzae_rxn15507_oryzae_c0_oryzae_c lower bound [fraction_reaction]
   Genes: oryzae_NC_016616_1_2006561_2005374 or oryzae_NC_016616_1_2593136_2591949